Path2Models BMID000000142389: Benzoate degradation
Organism: Arthrospira platensis (strain NIES-39 / IAM M-135)
3 reactions and 4 genes.
The model assigns no subsystems; reactions are grouped by the KEGG pathway of their KEGG reaction, so a group may be only a fragment of its pathway. Arrows are two-way because the pipeline did not curate directions.

reaction | equation | compartment | EC | gene rule | PMID
MNXR341_i: Acetyl-CoA:acetyl-CoA C-acetyltransferase | CoA + acetoacetyl-CoA(4-) ⇌ 2 acetyl-CoA(4-) | intracellular | 2.3.1.16, 2.3.1.9 | NIES39_L00350 | -
MNXR353_i: acetaldehyde:NAD+ oxidoreductase (CoA-acetylating) | H(+) + NADH(2-) + acetyl-CoA(4-) ⇌ CoA + acetaldehyde + NAD(+) | intracellular | 1.2.1.10 | NIES39_L00830 or NIES39_M01990 | -
MNXR2997_i: 4-hydroxy-2-oxopentanoate pyruvate-lyase (acetaldehyde-forming) | pyruvate + acetaldehyde ⇌ 4-hydroxy-2-oxopentanoate | intracellular | 4.1.3.39 | NIES39_A00060 | -